One subsystem of 2702.171 (emmamglass/bacterialvaginosis_interactions), a genome-scale metabolic model of Gardnerella vaginalis: 8 reactions and 8 genes.
The model file names no subsystems; reactions are grouped by the subsystem or pathway that their identifiers have in BiGG, VMH, KEGG or MetaCyc, so a group may be only a fragment of its pathway.
Gene identifiers with a prefix, such as dho:Dia5BBH33_09520, appear to be sequence matches in KEGG and can belong to other species.

1. adenosylcobyric acid synthase (glutamine-hydrolysing), EC 6.3.5.10
   4 L-Glutamine + Adenosyl cobyrinate diamide + 4 H2O + 4 ATP ⇌ Adenosylcobyric acid + 4 ADP + 4 Phosphate + 4 L-Glutamate + 4 H+  (cytosol)
   Genes: dho:Dia5BBH33_09520

2. Anaerobic Cobalt Chelatase, EC 4.99.1.3
   Co2+ + Sirohydrochlorin ⇌ Cobalt-precorrin 2 + 2 H+  (cytosol)
   Genes: kal:KALB_1452

3. (S)-4-Amino-5-oxopentanoate 4,5-aminomutase, EC 5.4.3.8
   L-Glutamate1-semialdehyde ⇌ 5-Aminolevulinate  (cytosol)
   Genes: ckp:ckrop_1905

4. S-Adenosyl-L-Methionine:Cobalt-Precorrin-5B (C1)-Methyltransferase, EC 2.1.1.195
   Cobalt-precorrin 5B + S-Adenosyl-L-methionine ⇌ Cobalt-precorrin 6 + S-Adenosyl-homocysteine + H+  (cytosol)
   Genes: fpra:CG447_11805 or pth:PTH_0951

5. Coproporphyrinogen-Iii:S-Adenosyl-L-Methionine Oxidoreductase(Decarboxylating), EC 1.3.98.3, 1.3.99.22
   CoproporphyrinogenIII + 2 S-Adenosyl-L-methionine ⇌ ProtoporphyrinogenIX + 2 5'-Deoxyadenosine + 2 CO2 + 2 L-Methionine  (cytosol)
   Genes: dfo:Dform_00671

6. Protoporphyrinogen Oxidase, EC 1.3.3.4
   3 O2 + ProtoporphyrinogenIX ⇌ 3 H2O2 + Protoporphyrin  (cytosol)

7. Magnesium-protoporphyrin IX chelatase, EC 6.6.1.1
   Mg + Protoporphyrin + H2O + ATP ⇌ Mg-protoporphyrin IX + ADP + Phosphate + 3 H+  (cytosol)
   Genes: ssan:NX02_18490 or mka:MK0192

8. Fe(II):oxygen oxidoreductase, EC 1.16.3.1
   4 Fe2+ + O2 + 4 H+ ⇌ 4 fe3 + 2 H2O  (cytosol)

Subsystem: Porphyrin and chlorophyll metabolism